Biosynthesis of cofactors - Leclercia sp. LSNIH3 (part 1 of 2)
KEGG pathway leh01240
Organism: Leclercia sp. LSNIH3 (Prokaryotes > Bacteria > Enterobacteria > Leclercia)
Derived from the reference map by orthology, which does not show that the pathway is active here.
Class: Pathway map

Heme biosynthesis, plants and bacteria, glutamate => heme (module M00121, complete in this genome):
1) L-Glutamate => L-Glutamyl-tRNA(Glu). tRNA(Glu) + L-Glutamate + ATP <=> L-Glutamyl-tRNA(Glu) + Diphosphate + AMP (R05578, EC 6.1.1.17). Catalysed by glutamyl-tRNA synthetase: C3F35_18405.
2) L-Glutamyl-tRNA(Glu) => (S)-4-Amino-5-oxopentanoate. L-Glutamyl-tRNA(Glu) + NADPH + H+ <=> (S)-4-Amino-5-oxopentanoate + tRNA(Glu) + NADP+ (R04109, EC 1.2.1.70). Catalysed by glutamyl-tRNA reductase: C3F35_21415.
3) (S)-4-Amino-5-oxopentanoate => 5-Aminolevulinate. 5-Aminolevulinate <=> (S)-4-Amino-5-oxopentanoate (R02272, EC 5.4.3.8). Catalysed by glutamate-1-semialdehyde 2,1-aminomutase: hemL (C3F35_07740).
4) 5-Aminolevulinate => Porphobilinogen. 2 5-Aminolevulinate <=> Porphobilinogen + 2 H2O (R00036, EC 4.2.1.24). Catalysed by porphobilinogen synthase: C3F35_06890.
5) Porphobilinogen => Hydroxymethylbilane. 4 Porphobilinogen + H2O <=> Hydroxymethylbilane + 4 Ammonia (R00084, EC 2.5.1.61). Catalysed by hydroxymethylbilane synthase: C3F35_12730.
6) Hydroxymethylbilane => Uroporphyrinogen III. Hydroxymethylbilane <=> Uroporphyrinogen III + H2O (R03165, EC 4.2.1.75). Catalysed by uroporphyrinogen-III synthase: C3F35_12725.
7) Uroporphyrinogen III => Coproporphyrinogen III. Uroporphyrinogen III <=> Coproporphyrinogen III + 4 CO2 (R03197, EC 4.1.1.37). Catalysed by uroporphyrinogen decarboxylase: C3F35_10590.
8) Coproporphyrinogen III => Protoporphyrinogen IX. Coproporphyrinogen III + Oxygen <=> Protoporphyrinogen IX + 2 CO2 + 2 H2O (R03220, EC 1.3.3.3). Catalysed by coproporphyrinogen III oxidase: C3F35_18265. Alternatively: Coproporphyrinogen III + 2 S-Adenosyl-L-methionine <=> Protoporphyrinogen IX + 2 CO2 + 2 L-Methionine + 2 5'-Deoxyadenosine (R06895, EC 1.3.98.3). Catalysed by oxygen-independent coproporphyrinogen III oxidase: hemN (C3F35_11950).
9) Protoporphyrinogen IX => Protoporphyrin. Protoporphyrinogen IX + 3 Quinone <=> Protoporphyrin + 3 Hydroquinone (R09489, EC 1.3.5.3). Catalysed by menaquinone-dependent protoporphyrinogen oxidase: C3F35_12940.
10) Protoporphyrin => Heme. Protoporphyrin + Fe2+ <=> Heme + 2 H+ (R00310, EC 4.98.1.1). Catalysed by protoporphyrin/coproporphyrin ferrochelatase: C3F35_06340.

Pimeloyl-ACP biosynthesis, BioC-BioH pathway, malonyl-ACP => pimeloyl-ACP (module M00572, complete in this genome):
1) Malonyl-[acyl-carrier protein] => Malonyl-[acp] methyl ester. S-Adenosyl-L-methionine + Malonyl-[acyl-carrier protein] <=> S-Adenosyl-L-homocysteine + Malonyl-[acp] methyl ester (R09543, EC 2.1.1.197). Catalysed by malonyl-CoA O-methyltransferase: C3F35_04830.
2) Malonyl-[acp] methyl ester => 3-Ketoglutaryl-[acp] methyl ester. Malonyl-[acp] methyl ester + Malonyl-[acyl-carrier protein] <=> 3-Ketoglutaryl-[acp] methyl ester + CO2 + Acyl-carrier protein (R10115, EC 2.3.1.179, 2.3.1.41). Catalysed by 3-oxoacyl-[acyl-carrier-protein] synthase I: C3F35_13140, C3F35_18795; 3-oxoacyl-[acyl-carrier-protein] synthase II: C3F35_02730, C3F35_13125.
3) 3-Ketoglutaryl-[acp] methyl ester => 3-Hydroxyglutaryl-[acp] methyl ester. 3-Ketoglutaryl-[acp] methyl ester + NADPH + H+ <=> 3-Hydroxyglutaryl-[acp] methyl ester + NADP+ (R10116, EC 1.1.1.100). Catalysed by 3-oxoacyl-[acyl-carrier protein] reductase: C3F35_02740, C3F35_05590, C3F35_13130, C3F35_18075, C3F35_21255.
4) 3-Hydroxyglutaryl-[acp] methyl ester => Enoylglutaryl-[acp] methyl ester. 3-Hydroxyglutaryl-[acp] methyl ester <=> Enoylglutaryl-[acp] methyl ester + H2O (R10117, EC 4.2.1.59). Catalysed by 3-hydroxyacyl-[acyl-carrier-protein] dehydratase: fabZ (C3F35_07620).
5) Enoylglutaryl-[acp] methyl ester => Glutaryl-[acp] methyl ester. Enoylglutaryl-[acp] methyl ester + NADPH + H+ <=> Glutaryl-[acp] methyl ester + NADP+ (R10118, EC 1.3.1.10). Catalysed by enoyl-[acyl-carrier protein] reductase I: C3F35_21890.
6) Glutaryl-[acp] methyl ester => 3-Ketopimeloyl-[acp] methyl ester. Glutaryl-[acp] methyl ester + Malonyl-[acyl-carrier protein] <=> 3-Ketopimeloyl-[acp] methyl ester + CO2 + Acyl-carrier protein (R10119, EC 2.3.1.179, 2.3.1.41). Catalysed by 3-oxoacyl-[acyl-carrier-protein] synthase I: C3F35_13140, C3F35_18795; 3-oxoacyl-[acyl-carrier-protein] synthase II: C3F35_02730, C3F35_13125.
7) 3-Ketopimeloyl-[acp] methyl ester => 3-Hydroxypimeloyl-[acp] methyl ester. 3-Ketopimeloyl-[acp] methyl ester + NADPH + H+ <=> 3-Hydroxypimeloyl-[acp] methyl ester + NADP+ (R10120, EC 1.1.1.100). Catalysed by 3-oxoacyl-[acyl-carrier protein] reductase: C3F35_02740, C3F35_05590, C3F35_13130, C3F35_18075, C3F35_21255.
8) 3-Hydroxypimeloyl-[acp] methyl ester => Enoylpimeloyl-[acp] methyl ester. 3-Hydroxypimeloyl-[acp] methyl ester <=> Enoylpimeloyl-[acp] methyl ester + H2O (R10121, EC 4.2.1.59). Catalysed by 3-hydroxyacyl-[acyl-carrier-protein] dehydratase: fabZ.
9) Enoylpimeloyl-[acp] methyl ester => Pimeloyl-[acyl-carrier protein] methyl ester. Enoylpimeloyl-[acp] methyl ester + NADPH + H+ <=> Pimeloyl-[acyl-carrier protein] methyl ester + NADP+ (R10122, EC 1.3.1.10). Catalysed by enoyl-[acyl-carrier protein] reductase I: C3F35_21890.
10) Pimeloyl-[acyl-carrier protein] methyl ester => Pimeloyl-[acyl-carrier protein]. Pimeloyl-[acyl-carrier protein] methyl ester + H2O <=> Pimeloyl-[acyl-carrier protein] + Methanol (R09725, EC 3.1.1.85). Catalysed by pimeloyl-[acyl-carrier protein] methyl ester esterase: C3F35_13510.

Riboflavin biosynthesis, plants and bacteria, GTP => riboflavin/FMN/FAD (module M00125, complete in this genome):
1) GTP => 2,5-Diamino-6-(5-phospho-D-ribosylamino)pyrimidin-4(3H)-one. GTP + 4 H2O <=> Formate + 2,5-Diamino-6-(5-phospho-D-ribosylamino)pyrimidin-4(3H)-one + 2 Orthophosphate (R00425, EC 3.5.4.25). Catalysed by GTP cyclohydrolase II: ribA (C3F35_21825).
2) 2,5-Diamino-6-(5-phospho-D-ribosylamino)pyrimidin-4(3H)-one => 5-Amino-6-(5'-phosphoribosylamino)uracil. 2,5-Diamino-6-(5-phospho-D-ribosylamino)pyrimidin-4(3H)-one + H2O <=> 5-Amino-6-(5'-phosphoribosylamino)uracil + Ammonia (R03459, EC 3.5.4.26). Catalysed by diaminohydroxyphosphoribosylaminopyrimidine deaminase / 5-amino-6-(5-phosphoribosylamino)uracil reductase: C3F35_06680.
3) 5-Amino-6-(5'-phosphoribosylamino)uracil => 5-Amino-6-(5'-phospho-D-ribitylamino)uracil. 5-Amino-6-(5'-phospho-D-ribitylamino)uracil + NADP+ <=> 5-Amino-6-(5'-phosphoribosylamino)uracil + NADPH + H+ (R03458, EC 1.1.1.193). Catalysed by diaminohydroxyphosphoribosylaminopyrimidine deaminase / 5-amino-6-(5-phosphoribosylamino)uracil reductase: C3F35_06680.
4) 5-Amino-6-(5'-phospho-D-ribitylamino)uracil => 5-Amino-6-(1-D-ribitylamino)uracil. 5-Amino-6-(5'-phospho-D-ribitylamino)uracil + H2O <=> 5-Amino-6-(1-D-ribitylamino)uracil + Orthophosphate (R07280, EC 3.1.3.104). Catalysed by FMN hydrolase / 5-amino-6-(5-phospho-D-ribitylamino)uracil phosphatase: C3F35_04400; FMN hydrolase / 5-amino-6-(5-phospho-D-ribitylamino)uracil phosphatase: C3F35_12765.
5) New starting compound: D-Ribulose 5-phosphate => L-3,4-Dihydroxybutan-2-one 4-phosphate. D-Ribulose 5-phosphate <=> L-3,4-Dihydroxybutan-2-one 4-phosphate + Formate (R07281, EC 4.1.99.12). Catalysed by 3,4-dihydroxy 2-butanone 4-phosphate synthase: ribB (C3F35_15290).
6) 5-Amino-6-(1-D-ribitylamino)uracil + L-3,4-Dihydroxybutan-2-one 4-phosphate => 6,7-Dimethyl-8-(D-ribityl)lumazine. 5-Amino-6-(1-D-ribitylamino)uracil + L-3,4-Dihydroxybutan-2-one 4-phosphate <=> 6,7-Dimethyl-8-(D-ribityl)lumazine + 2 H2O + Orthophosphate (R04457, EC 2.5.1.78). Catalysed by 6,7-dimethyl-8-ribityllumazine synthase: C3F35_06675.
7) 6,7-Dimethyl-8-(D-ribityl)lumazine => Riboflavin. 2 6,7-Dimethyl-8-(D-ribityl)lumazine <=> Riboflavin + 5-Amino-6-(1-D-ribitylamino)uracil (R00066, EC 2.5.1.9). Catalysed by riboflavin synthase: C3F35_01675.
8) Riboflavin => FMN. ATP + Riboflavin <=> ADP + FMN (R00549, EC 2.7.1.26). Catalysed by riboflavin kinase / FMN adenylyltransferase: C3F35_08320.
9) FMN => FAD. ATP + FMN <=> Diphosphate + FAD (R00161, EC 2.7.7.2). Catalysed by riboflavin kinase / FMN adenylyltransferase: C3F35_08320.

Menaquinone biosynthesis, chorismate (+ polyprenyl-PP) => menaquinol (module M00116, complete in this genome):
1) Chorismate <=> Isochorismate (R01717, EC 5.4.4.2). Catalysed by menaquinone-specific isochorismate synthase: C3F35_19055.
2) Isochorismate => 2-Succinyl-5-enolpyruvyl-6-hydroxy-3-cyclohexene-1-carboxylate. Isochorismate + 2-Oxoglutarate <=> 2-Succinyl-5-enolpyruvyl-6-hydroxy-3-cyclohexene-1-carboxylate + CO2 (R08165, EC 2.2.1.9). Catalysed by 2-succinyl-5-enolpyruvyl-6-hydroxy-3-cyclohexene-1-carboxylate synthase: C3F35_19060.
3) 2-Succinyl-5-enolpyruvyl-6-hydroxy-3-cyclohexene-1-carboxylate => (1R,6R)-6-Hydroxy-2-succinylcyclohexa-2,4-diene-1-carboxylate. 2-Succinyl-5-enolpyruvyl-6-hydroxy-3-cyclohexene-1-carboxylate <=> (1R,6R)-6-Hydroxy-2-succinylcyclohexa-2,4-diene-1-carboxylate + Pyruvate (R08166, EC 4.2.99.20). Catalysed by 2-succinyl-6-hydroxy-2,4-cyclohexadiene-1-carboxylate synthase: C3F35_19065.
4) (1R,6R)-6-Hydroxy-2-succinylcyclohexa-2,4-diene-1-carboxylate => 2-Succinylbenzoate. 2-Succinylbenzoate + H2O <=> (1R,6R)-6-Hydroxy-2-succinylcyclohexa-2,4-diene-1-carboxylate (R04031, EC 4.2.1.113). Catalysed by o-succinylbenzoate synthase: C3F35_19075.
5) 2-Succinylbenzoate => 2-Succinylbenzoyl-CoA. ATP + 2-Succinylbenzoate + CoA <=> AMP + Diphosphate + 2-Succinylbenzoyl-CoA (R04030, EC 6.2.1.26). Catalysed by o-succinylbenzoate---CoA ligase: C3F35_19080.
6) 2-Succinylbenzoyl-CoA => 1,4-Dihydroxy-2-naphthoyl-CoA. 2-Succinylbenzoyl-CoA <=> 1,4-Dihydroxy-2-naphthoyl-CoA + H2O (R07263, EC 4.1.3.36). Catalysed by naphthoate synthase: C3F35_19070.
7) 1,4-Dihydroxy-2-naphthoyl-CoA => 1,4-Dihydroxy-2-naphthoate. 1,4-Dihydroxy-2-naphthoyl-CoA + H2O <=> 1,4-Dihydroxy-2-naphthoate + CoA (R07262, EC 3.1.2.28). Catalysed by 1,4-dihydroxy-2-naphthoyl-CoA hydrolase: C3F35_01880.
8) 1,4-Dihydroxy-2-naphthoate + all-trans-Polyprenyl diphosphate => Demethylmenaquinol. all-trans-Polyprenyl diphosphate + 1,4-Dihydroxy-2-naphthoate <=> Demethylmenaquinol + Diphosphate + CO2 (R10757, EC 2.5.1.74). Catalysed by 1,4-dihydroxy-2-naphthoate polyprenyltransferase: C3F35_12330.
9) Demethylmenaquinol => Menaquinol. Demethylmenaquinol + S-Adenosyl-L-methionine <=> Menaquinol + S-Adenosyl-L-homocysteine (R09736, EC 2.1.1.163). Catalysed by demethylmenaquinone methyltransferase / 2-methoxy-6-polyprenyl-1,4-benzoquinol methylase: C3F35_12855.

Ubiquinone biosynthesis, prokaryotes, chorismate (+ polyprenyl-PP) => ubiquinol (module M00117, complete in this genome):
1) Chorismate <=> 4-Hydroxybenzoate. 4-Hydroxybenzoate + Pyruvate <=> Chorismate (R01302, EC 4.1.3.40). Catalysed by chorismate lyase: C3F35_10400.
2) 4-Hydroxybenzoate + all-trans-Polyprenyl diphosphate => 4-Hydroxy-3-polyprenylbenzoate. all-trans-Polyprenyl diphosphate + 4-Hydroxybenzoate <=> 4-Hydroxy-3-polyprenylbenzoate + Diphosphate (R05000, EC 2.5.1.39). Catalysed by 4-hydroxybenzoate polyprenyltransferase: ubiA (C3F35_10395).
3) 4-Hydroxy-3-polyprenylbenzoate => 2-Polyprenylphenol. 2-Polyprenylphenol + CO2 <=> 4-Hydroxy-3-polyprenylbenzoate (R04985, EC 4.1.1.98). Catalysed by 4-hydroxy-3-polyprenylbenzoate decarboxylase: C3F35_12895; flavin prenyltransferase: C3F35_07060, C3F35_18855.
4) 2-Polyprenylphenol => 2-Polyprenyl-6-hydroxyphenol. 2-Polyprenylphenol + NADPH + H+ + Oxygen <=> 2-Polyprenyl-6-hydroxyphenol + NADP+ + H2O (R08768, EC 1.14.13.240). Catalysed by 2-polyprenylphenol 6-hydroxylase: C3F35_15905.
5) 2-Polyprenyl-6-hydroxyphenol => 2-Polyprenyl-6-methoxyphenol. 2-Polyprenyl-6-hydroxyphenol + S-Adenosyl-L-methionine <=> 2-Polyprenyl-6-methoxyphenol + S-Adenosyl-L-homocysteine (R08769, EC 2.1.1.222). Catalysed by 2-polyprenyl-6-hydroxyphenyl methylase / 3-demethylubiquinone-9 3-methyltransferase: C3F35_19135.
6) 2-Polyprenyl-6-methoxyphenol => 2-Methoxy-6-all-trans-polyprenyl-1,4-benzoquinol. 2-Polyprenyl-6-methoxyphenol + Oxygen <=> 2-Methoxy-6-all-trans-polyprenyl-1,4-benzoquinol + H2O (R12658, EC 1.14.13.-). Catalysed by 2-octaprenyl-6-methoxyphenol hydroxylase: C3F35_15900.
7) 2-Methoxy-6-all-trans-polyprenyl-1,4-benzoquinol => 5-Methoxy-2-methyl-3-(all-trans-polyprenyl)benzene-1,4-diol. S-Adenosyl-L-methionine + 2-Methoxy-6-all-trans-polyprenyl-1,4-benzoquinol <=> S-Adenosyl-L-homocysteine + 5-Methoxy-2-methyl-3-(all-trans-polyprenyl)benzene-1,4-diol (R09737, EC 2.1.1.201). Catalysed by demethylmenaquinone methyltransferase / 2-methoxy-6-polyprenyl-1,4-benzoquinol methylase: C3F35_12855.
8) 5-Methoxy-2-methyl-3-(all-trans-polyprenyl)benzene-1,4-diol => 3-Demethylubiquinol. 5-Methoxy-2-methyl-3-(all-trans-polyprenyl)benzene-1,4-diol + Reduced acceptor + Oxygen <=> 3-Demethylubiquinol + Acceptor + H2O (R12067, EC 1.14.99.60). Catalysed by 3-demethoxyubiquinol 3-hydroxylase: ubiF (C3F35_05335).
9) 3-Demethylubiquinol => Ubiquinol. S-Adenosyl-L-methionine + 3-Demethylubiquinol <=> S-Adenosyl-L-homocysteine + Ubiquinol (R12657, EC 2.1.1.64). Catalysed by 2-polyprenyl-6-hydroxyphenyl methylase / 3-demethylubiquinone-9 3-methyltransferase: C3F35_19135.

Tetrahydrofolate biosynthesis, GTP => THF (module M00126, complete in this genome):
1) GTP => Formamidopyrimidine nucleoside triphosphate. GTP + H2O <=> Formamidopyrimidine nucleoside triphosphate (R00428, EC 3.5.4.16). Catalysed by GTP cyclohydrolase IA: C3F35_19390.
2) Formamidopyrimidine nucleoside triphosphate => 2,5-Diaminopyrimidine nucleoside triphosphate. Formamidopyrimidine nucleoside triphosphate + H2O <=> 2,5-Diaminopyrimidine nucleoside triphosphate + Formate (R05046, EC 3.5.4.16). Catalysed by GTP cyclohydrolase IA: C3F35_19390.
3) 2,5-Diaminopyrimidine nucleoside triphosphate <=> 2,5-Diamino-6-(5'-triphosphoryl-3',4'-trihydroxy-2'-oxopentyl)-amino-4-oxopyrimidine (R05048, EC 3.5.4.16). Catalysed by GTP cyclohydrolase IA: C3F35_19390.
4) 2,5-Diamino-6-(5'-triphosphoryl-3',4'-trihydroxy-2'-oxopentyl)-amino-4-oxopyrimidine => 7,8-Dihydroneopterin 3'-triphosphate. 7,8-Dihydroneopterin 3'-triphosphate + H2O <=> 2,5-Diamino-6-(5'-triphosphoryl-3',4'-trihydroxy-2'-oxopentyl)-amino-4-oxopyrimidine (R04639, EC 3.5.4.16). Catalysed by GTP cyclohydrolase IA: C3F35_19390.
5) 7,8-Dihydroneopterin 3'-triphosphate => Dihydroneopterin phosphate. 7,8-Dihydroneopterin 3'-triphosphate + H2O <=> Dihydroneopterin phosphate + Diphosphate (R04638, EC 3.6.1.67). Catalysed by dihydroneopterin triphosphate diphosphatase: C3F35_20765.
6) Dihydroneopterin phosphate => 7,8-Dihydroneopterin. Reaction R04621. No gene is listed for this step.
* Alternative to steps 5-6: 7,8-Dihydroneopterin 3'-triphosphate => 7,8-Dihydroneopterin. 7,8-Dihydroneopterin 3'-triphosphate + 3 H2O <=> 7,8-Dihydroneopterin + 3 Orthophosphate (R04620, EC 3.1.3.1). Catalysed by alkaline phosphatase: C3F35_06830.
7) 7,8-Dihydroneopterin => 6-(Hydroxymethyl)-7,8-dihydropterin. 7,8-Dihydroneopterin <=> Glycolaldehyde + 6-(Hydroxymethyl)-7,8-dihydropterin (R03504, EC 4.1.2.25). Catalysed by 7,8-dihydroneopterin aldolase/epimerase/oxygenase: folB (C3F35_15250).
8) 6-(Hydroxymethyl)-7,8-dihydropterin => 6-Hydroxymethyl-7,8-dihydropterin diphosphate. ATP + 6-(Hydroxymethyl)-7,8-dihydropterin <=> AMP + 6-Hydroxymethyl-7,8-dihydropterin diphosphate (R03503, EC 2.7.6.3). Catalysed by 2-amino-4-hydroxy-6-hydroxymethyldihydropteridine diphosphokinase: C3F35_07800.
9) From the product of step 7: 6-(Hydroxymethyl)-7,8-dihydropterin => Dihydropteroate. 6-(Hydroxymethyl)-7,8-dihydropterin + 4-Aminobenzoate <=> Dihydropteroate + H2O (R03066, EC 2.5.1.15). Catalysed by dihydropteroate synthase: C3F35_14665.
10) From the product of step 8: 6-Hydroxymethyl-7,8-dihydropterin diphosphate => Dihydropteroate. 6-Hydroxymethyl-7,8-dihydropterin diphosphate + 4-Aminobenzoate <=> Diphosphate + Dihydropteroate (R03067, EC 2.5.1.15). Catalysed by dihydropteroate synthase: C3F35_14665.
11) Dihydropteroate => Dihydrofolate. ATP + Dihydropteroate + L-Glutamate <=> ADP + Orthophosphate + Dihydrofolate (R02237, EC 6.3.2.12, 6.3.2.17). Catalysed by dihydrofolate synthase / folylpolyglutamate synthase: C3F35_18835.
12) Dihydrofolate <=> Tetrahydrofolate. Tetrahydrofolate + NAD+ <=> Dihydrofolate + NADH + H+ (R00936, EC 1.5.1.3). Catalysed by dihydrofolate reductase: C3F35_08235. Alternatively: Tetrahydrofolate + NADP+ <=> Dihydrofolate + NADPH + H+ (R00939, EC 1.5.1.3). Catalysed by dihydrofolate reductase: C3F35_08235.

Thiamine biosynthesis, prokaryotes, AIR (+ DXP/tyrosine) => TMP/TPP (module M00127, complete in this genome):
1) Sulfur-carrier protein => Adenylyl-[sulfur-carrier protein]. Sulfur-carrier protein + ATP <=> Adenylyl-[sulfur-carrier protein] + Diphosphate (R07459, EC 2.7.7.73). Catalysed by sulfur carrier protein ThiS adenylyltransferase: C3F35_10615.
2) Adenylyl-[sulfur-carrier protein] => Thiocarboxy-[sulfur-carrier protein]. [Enzyme]-S-sulfanylcysteine + Adenylyl-[sulfur-carrier protein] + Reduced acceptor <=> AMP + Thiocarboxy-[sulfur-carrier protein] + [Enzyme]-cysteine + Acceptor (R07461, EC 2.8.1.4). Catalysed by tRNA uracil 4-sulfurtransferase: C3F35_06640.
3) New starting compound: L-Tyrosine => Iminoglycine. L-Tyrosine + S-Adenosyl-L-methionine + Reduced acceptor <=> Iminoglycine + 4-Cresol + 5'-Deoxyadenosine + L-Methionine + Acceptor (R10246, EC 4.1.99.19). Catalysed by 2-iminoacetate synthase: C3F35_10630.
4) 1-Deoxy-D-xylulose 5-phosphate + Iminoglycine + Thiocarboxy-[sulfur-carrier protein] => 2-[(2R,5Z)-2-Carboxy-4-methylthiazol-5(2H)-ylidene]ethyl phosphate. 1-Deoxy-D-xylulose 5-phosphate + Iminoglycine + Thiocarboxy-[sulfur-carrier protein] <=> 2-[(2R,5Z)-2-Carboxy-4-methylthiazol-5(2H)-ylidene]ethyl phosphate + Sulfur-carrier protein + 2 H2O (R10247, EC 2.8.1.10). Catalysed by thiazole synthase: C3F35_10625.
5) 2-[(2R,5Z)-2-Carboxy-4-methylthiazol-5(2H)-ylidene]ethyl phosphate => 2-(2-Carboxy-4-methylthiazol-5-yl)ethyl phosphate. Reaction R09977. No gene is listed for this step.
6) New starting compound: Aminoimidazole ribotide => 4-Amino-2-methyl-5-(phosphooxymethyl)pyrimidine. Aminoimidazole ribotide + S-Adenosyl-L-methionine <=> 4-Amino-2-methyl-5-(phosphooxymethyl)pyrimidine + 5'-Deoxyadenosine + L-Methionine + Formate + CO (R03472, EC 4.1.99.17). Catalysed by phosphomethylpyrimidine synthase: C3F35_10605.
7) 4-Amino-2-methyl-5-(phosphooxymethyl)pyrimidine => 4-Amino-5-hydroxymethyl-2-methylpyrimidine diphosphate. ATP + 4-Amino-2-methyl-5-(phosphooxymethyl)pyrimidine <=> ADP + 4-Amino-5-hydroxymethyl-2-methylpyrimidine diphosphate (R04509, EC 2.7.4.7). Catalysed by hydroxymethylpyrimidine/phosphomethylpyrimidine kinase: thiD (C3F35_19610).
8) 4-Amino-5-hydroxymethyl-2-methylpyrimidine diphosphate + 2-(2-Carboxy-4-methylthiazol-5-yl)ethyl phosphate => Thiamin monophosphate. 4-Amino-5-hydroxymethyl-2-methylpyrimidine diphosphate + 2-(2-Carboxy-4-methylthiazol-5-yl)ethyl phosphate <=> Thiamin monophosphate + Diphosphate + CO2 (R10712, EC 2.5.1.3). Catalysed by thiamine-phosphate pyrophosphorylase: C3F35_10610.
9) Thiamin monophosphate => Thiamin diphosphate. ATP + Thiamin monophosphate <=> ADP + Thiamin diphosphate (R00617, EC 2.7.4.16). Catalysed by thiamine-monophosphate kinase: C3F35_06665.

Siroheme biosynthesis, glutamyl-tRNA => siroheme (module M00846, complete in this genome):
1) L-Glutamyl-tRNA(Glu) => (S)-4-Amino-5-oxopentanoate. Reaction R04109 (C3F35_21415), as in step 2 of module M00121.
2) (S)-4-Amino-5-oxopentanoate => 5-Aminolevulinate. Reaction R02272 (hemL), as in step 3 of module M00121.
3) 5-Aminolevulinate => Porphobilinogen. Reaction R00036 (C3F35_06890), as in step 4 of module M00121.
4) Porphobilinogen => Hydroxymethylbilane. Reaction R00084 (C3F35_12730), as in step 5 of module M00121.
5) Hydroxymethylbilane => Uroporphyrinogen III. Reaction R03165 (C3F35_12725), as in step 6 of module M00121.
6) Uroporphyrinogen III => Precorrin 2. 2 S-Adenosyl-L-methionine + Uroporphyrinogen III <=> 2 S-Adenosyl-L-homocysteine + Precorrin 2 (R03194, EC 2.1.1.107). Catalysed by uroporphyrin-III C-methyltransferase / precorrin-2 dehydrogenase / sirohydrochlorin ferrochelatase: cobA (C3F35_13665), cobA (C3F35_16520); uroporphyrin-III C-methyltransferase: C3F35_12720.
7) Precorrin 2 => Sirohydrochlorin. Precorrin 2 + NAD+ <=> Sirohydrochlorin + NADH + H+ (R03947, EC 1.3.1.76). Catalysed by uroporphyrin-III C-methyltransferase / precorrin-2 dehydrogenase / sirohydrochlorin ferrochelatase: cobA.
8) Sirohydrochlorin => Siroheme. Siroheme + 2 H+ <=> Fe2+ + Sirohydrochlorin (R02864, EC 4.99.1.4). Catalysed by uroporphyrin-III C-methyltransferase / precorrin-2 dehydrogenase / sirohydrochlorin ferrochelatase: cobA.

Ubiquinone biosynthesis, O2-independent, prokaryotes, chorismate (+ polyprenyl-PP) => ubiquinol (module M00989, complete in this genome):
1) Chorismate <=> 4-Hydroxybenzoate. Reaction R01302 (C3F35_10400), as in step 1 of module M00117.
2) 4-Hydroxybenzoate + all-trans-Polyprenyl diphosphate => 4-Hydroxy-3-polyprenylbenzoate. Reaction R05000 (ubiA), as in step 2 of module M00117.
3) 4-Hydroxy-3-polyprenylbenzoate => 2-Polyprenylphenol. Reaction R04985 (C3F35_12895, C3F35_07060, C3F35_18855), as in step 3 of module M00117.
4) 2-Polyprenylphenol => 2-Polyprenyl-6-hydroxyphenol. 2-Polyprenylphenol + Prephenate + Acceptor <=> 2-Polyprenyl-6-hydroxyphenol + Phenylpyruvate + CO2 + Reduced acceptor (R13439, EC 1.97.1.15). Catalysed by 2-(all-trans-polyprenyl)phenol 6-hydroxylase (prephenate) UbiU: C3F35_14760; 2-(all-trans-polyprenyl)phenol 6-hydroxylase (prephenate) UbiV: C3F35_14755.
5) 2-Polyprenyl-6-hydroxyphenol => 2-Polyprenyl-6-methoxyphenol. Reaction R08769 (C3F35_19135), as in step 5 of module M00117.
6) 2-Polyprenyl-6-methoxyphenol => 2-Methoxy-6-all-trans-polyprenyl-1,4-benzoquinol. 2-Polyprenyl-6-methoxyphenol + Prephenate + Acceptor <=> 2-Methoxy-6-all-trans-polyprenyl-1,4-benzoquinol + Phenylpyruvate + CO2 + Reduced acceptor (R13440, EC 1.97.1.15). Catalysed by 2-(all-trans-polyprenyl)phenol 6-hydroxylase (prephenate) UbiU: C3F35_14760; 2-(all-trans-polyprenyl)phenol 6-hydroxylase (prephenate) UbiV: C3F35_14755.
7) 2-Methoxy-6-all-trans-polyprenyl-1,4-benzoquinol => 5-Methoxy-2-methyl-3-(all-trans-polyprenyl)benzene-1,4-diol. Reaction R09737 (C3F35_12855), as in step 7 of module M00117.
